Aflatoxin biosynthesis in Helicobacter pylori PeCan18
Subsystem of Path2Models BMID000000142555, a genome-scale metabolic model of Helicobacter pylori PeCan18. It holds 1 reaction and 4 genes.
The model assigns no subsystems; reactions are grouped by the KEGG pathway of their KEGG reaction, so a group may be only a fragment of its pathway. Arrows are two-way because the pipeline did not curate directions.

- H(+) + malonyl-CoA(5-) + ADP + phosphate ⇌ acetyl-CoA(4-) + ATP + bicarbonate in the intracellular. Acetyl-CoA:carbon-dioxide ligase (ADP-forming) (EC 6.4.1.2), encoded by HPPC18_02670 or HPPC18_04675 or HPPC18_05360 or HPPC18_05365.